Path2Models BMID000000141090: Folate biosynthesis
Organism: Blattabacterium sp. subsp. Blattella germanica (strain Bge)
19 reactions and 7 genes.
The model assigns no subsystems; reactions are grouped by the KEGG pathway of their KEGG reaction, so a group may be only a fragment of its pathway. Arrows are two-way because the pipeline did not curate directions.

1. dihydrofolate:NAD+ oxidoreductase, EC 1.5.1.3
   H(+) + NADH(2-) + folate ⇌ dihydrofolate(2-) + NAD(+)  (intracellular)
   Genes: BLBBGE_449
   KEGG R02235

2. 5,6,7,8-tetrahydrofolate:NAD+ oxidoreductase, EC 1.5.1.3
   H(+) + NADH(2-) + dihydrofolate(2-) ⇌ (6S)-5,6,7,8-tetrahydrofolate + NAD(+)  (intracellular)
   Genes: BLBBGE_449
   KEGG R00936

3. 5,6,7,8-tetrahydrofolate:NAD+ oxidoreductase, EC 1.5.1.3
   2 H(+) + 2 NADH(2-) + folate ⇌ (6S)-5,6,7,8-tetrahydrofolate + 2 NAD(+)  (intracellular)
   Genes: BLBBGE_449
   KEGG R00937

4. 5,6,7,8-tetrahydrofolate:NADP+ oxidoreductase, EC 1.5.1.3
   H(+) + dihydrofolate(2-) + NADPH ⇌ NADP(+) + (6S)-5,6,7,8-tetrahydrofolate  (intracellular)
   Genes: BLBBGE_449
   KEGG R00939

5. dihydrofolate:NADP+ oxidoreductase, EC 1.5.1.3
   H(+) + NADPH + folate ⇌ dihydrofolate(2-) + NADP(+)  (intracellular)
   Genes: BLBBGE_449
   KEGG R02236

6. 7,8-dihydropteroate:L-glutamate ligase (ADP-forming), EC 6.3.2.12, 6.3.2.17
   H(+) + dihydrofolate(2-) + ADP + phosphate ⇌ ATP + L-glutamate + 7,8-dihydropteroate  (intracellular)
   Genes: BLBBGE_182
   KEGG R02237

7. 2-amino-4-hydroxy-6-hydroxymethyl-7,8-dihydropteridine-diphosphate:4-aminobenzoate 2-amino-4-hydroxydihydropteridine-6-methenyltransferase, EC 2.5.1.15
   2-Amino-4-hydroxy-6-hydroxymethyl-7,8-dihydropteridine diphosphate + 4-aminobenzoate ⇌ diphosphate(3-) + 7,8-dihydropteroate  (intracellular)
   Genes: BLBBGE_102
   KEGG R03067

8. 2-amino-4-hydroxy-6-hydroxymethyl-7,8-dihydropteridine:4-aminobenzoate 2-amino-4-hydroxydihydropteridine-6-methenyltransferase, EC 2.5.1.15
   H2O + 7,8-dihydropteroate ⇌ 4-aminobenzoate + 2-amino-6-(hydroxymethyl)-7,8-dihydropteridin-4-ol  (intracellular)
   Genes: BLBBGE_102
   KEGG R03066

9. ATP:2-amino-4-hydroxy-6-hydroxymethyl-7,8-dihydropteridine 6'-pyrophosphotransferase, EC 2.7.6.3
   H(+) + 2-Amino-4-hydroxy-6-hydroxymethyl-7,8-dihydropteridine diphosphate + AMP ⇌ ATP + 2-amino-6-(hydroxymethyl)-7,8-dihydropteridin-4-ol  (intracellular)
   Genes: BLBBGE_627
   KEGG R03503

10. 2-amino-4-hydroxy-6-(D-erythro-1,2,3-trihydroxypropyl)-7,8-dihydropteridine glycolaldehyde-lyase, EC 4.1.2.25
   7,8-dihydroneopterin ⇌ glycolaldehyde + 2-amino-6-(hydroxymethyl)-7,8-dihydropteridin-4-ol  (intracellular)
   Genes: BLBBGE_292
   KEGG R03504

11. Tetrahydrofolyl-[Glu](n):L-glutamate gamma-ligase (ADP-forming), EC 6.3.2.17
   Tetrahydrofolyl-[Glu](n) + ATP + L-glutamate ⇌ Tetrahydrofolyl-[Glu](n) + ADP + phosphate  (intracellular)
   Genes: BLBBGE_182
   KEGG R04241

12. Tetrahydrofolate:L-glutamate gamma-ligase (ADP-forming), EC 6.3.2.17
   ATP + (6S)-5,6,7,8-tetrahydrofolate + L-glutamate ⇌ a tetrahydrofolate-glutamate + ADP + phosphate  (intracellular)
   Genes: BLBBGE_182
   KEGG R00942

13. 5,6,7,8-tetrahydrofolate:NADP+ oxidoreductase, EC 1.5.1.3
   2 H(+) + 2 NADPH + folate ⇌ 2 NADP(+) + (6S)-5,6,7,8-tetrahydrofolate  (intracellular)
   Genes: BLBBGE_449
   KEGG R00940

14. GTP 8,9-hydrolase, EC 3.5.4.16
   H(+) + H2O + GTP ⇌ Formamidopyrimidine nucleoside triphosphate  (intracellular)
   Genes: BLBBGE_570
   KEGG R00428

15. formamidopyrimidine nucleoside triphosphate amidohydrolase, EC 3.5.4.16
   H2O + Formamidopyrimidine nucleoside triphosphate ⇌ 2 H(+) + formate + triaminopyrimidine triphosphate  (intracellular)
   Genes: BLBBGE_570
   KEGG R05046

16. 2,5-Diaminopyrimidine nucleoside triphosphate mutase, EC 3.5.4.16
   H(+) + triaminopyrimidine triphosphate ⇌ 2,5-Diamino-6-(5'-triphosphoryl-3',4'-trihydroxy-2'-oxopentyl)- amino-4-oxopyrimidine  (intracellular)
   Genes: BLBBGE_570
   KEGG R05048

17. 2-Amino-4-hydroxy-6-(erythro-1,2,3-trihydroxypropyl) dihydropteridine triphosphate hydrolase, EC 3.5.4.16
   H(+) + H2O + 7,8-dihydroneopterin 3'-triphosphate(4-) ⇌ 2,5-Diamino-6-(5'-triphosphoryl-3',4'-trihydroxy-2'-oxopentyl)- amino-4-oxopyrimidine  (intracellular)
   Genes: BLBBGE_570
   KEGG R04639

18. 2-amino-4-hydroxy-6-(erythro-1,2,3-trihydroxypropyl) dihydropteridine triphosphate lyase, EC 4.2.3.12
   H(+) + triphosphate(4-) + 6-pyruvoyl-5,6,7,8-tetrahydropterin ⇌ H(+) + 7,8-dihydroneopterin 3'-triphosphate(4-)  (intracellular)
   Genes: BLBBGE_189
   KEGG R04286

19. 7,8-dihydroneopterin 3'-triphosphate acetaldehyde-lyase (6-carboxy-5,6,7,8-tetrahydropterin and triphosphate-forming), EC 4.1.2.50
   H(+) + H2O + 7,8-dihydroneopterin 3'-triphosphate(4-) ⇌ 2 H(+) + 6-carboxy-5,6,7,8-tetrahydropterin + triphosphate(4-) + acetaldehyde  (intracellular)
   Genes: BLBBGE_189
   KEGG R09959

Genes: BLBBGE_449, BLBBGE_182, BLBBGE_102, BLBBGE_627, BLBBGE_292, BLBBGE_570, BLBBGE_189